adenosine nucleotides less_thanigreater_thande novoless_than/igreater_than biosynthesis in an organism or community that the file does not name
Subsystem of PlantCoreMetabolism v1.3.0 (cropsinsilico/tissue-specific-FBA-models), a genome-scale metabolic model of an organism or community that the file does not name. It holds 7 reactions.

1. ADENYL-KIN-RXN:Adenylate kinase (ADENYL_KIN_RXN_c), EC 2.7.4.3
   0.65 ATP + 0.65 H+ + AMP + 0.35 aATP <=> aADP + ADP  (cytoplasm)

2. ADENYL-KIN-RXN:Adenylate kinase (ADENYL_KIN_RXN_p), EC 2.7.4.3
   0.1 aATP + AMP + 0.3 H+ + 0.9 ATP <=> 1.6 ADP + 0.4 aADP  (plastid)

3. ADPREDUCT-RXN:NIL (ADPREDUCT_RXN_p), EC 1.17.4.1
   0.2 aADP + Reduced thioredoxin + 0.8 ADP + 0.01 H+ => 0.79 dADP + 0.21 dADP + Oxidized thioredoxin + H2O  (plastid)

4. DADPKIN-RXN:NIL (DADPKIN_RXN_p), EC 2.7.4.6
   0.79 dADP + 0.1 aATP + 0.21 dADP + 0.9 ATP + 0.1 H+ => 0.21 dATP + 0.79 dATP + 0.2 aADP + 0.8 ADP  (plastid)

5. ADENYL-KIN-RXN:Adenylate kinase (ADENYL_KIN_RXN_m), EC 2.7.4.3
   0.3 H+ + 0.1 aATP + AMP + 0.9 ATP <=> 1.6 ADP + 0.4 aADP  (mitochondrion)

6. ADENYLOSUCCINATE-SYNTHASE-RXN:adenylosuccinate synthetase (ADENYLOSUCCINATE_SYNTHASE_RXN_p), EC 6.3.4.4
   L-ASPARTATE + 0.1 aGTP + IMP + 0.9 GTP => 1.3 H+ + 0.2 GDP + 0.8 aGDP + Pi + Adenylosuccinate  (plastid)

7. AMPSYN-RXN:Adenylosuccinate lyase (AMPSYN_RXN_p), EC 4.3.2.2
   Adenylosuccinate => AMP + Fumarate  (plastid)